Fatty acid activation in an organism or community that the file does not name
Subsystem of SRR9274987.asm1 (Gibbons-Lab/2021_microbiome_course_data), a genome-scale metabolic model of an organism or community that the file does not name. It holds 7 reactions and 6 genes.
The model file names no subsystems; reactions are grouped by the subsystem or pathway that their identifiers have in BiGG, VMH, KEGG or MetaCyc, so a group may be only a fragment of its pathway.

1. Fatty acid  CoA ligase  hexadecanoate, EC 6.2.1.3
   ATP + CoA + Hexadecanoate (n-C16:0) → AMP + Palmitoyl-CoA (n-C16:0CoA) + Diphosphate  (cytosol)
   Genes: k141_10_7 or k141_15_12 or k141_18_94 or k141_22_20 or k141_65_7

2. Fatty acid  CoA ligase  hexadecenoate
   ATP + CoA + Hexadecenoate (n-C16:1) → AMP + Hexadecenoyl-CoA (n-C16:1CoA) + Diphosphate  (cytosol)
   Genes: k141_10_7 or k141_15_12 or k141_18_94 or k141_22_20 or k141_65_7

3. Fatty acid  CoA ligase  octadecanoate, EC 6.2.1.3
   ATP + CoA + Octadecanoate (n-C18:0) → AMP + Diphosphate + Stearoyl-CoA (n-C18:0CoA)  (cytosol)
   Genes: k141_10_7 or k141_15_12 or k141_18_94 or k141_22_20 or k141_65_7

4. Fatty acid  CoA ligase  octadecenoate
   ATP + CoA + Octadecenoate (n-C18:1) → AMP + Octadecenoyl-CoA (n-C18:1CoA) + Diphosphate  (cytosol)
   Genes: k141_10_7 or k141_15_12 or k141_18_94 or k141_22_20 or k141_65_7 or k141_77_40

5. Fatty-acid--CoA ligase
   ATP + CoA + Vaccenic acid → AMP + Diphosphate + Vaccenyl coenzyme A  (cytosol)
   Genes: k141_10_7 or k141_18_94

6. Linoleic acid:CoA ligase (AMP-forming), EC 6.2.1.3
   ATP + CoA + Linoleic acid (all cis C18:2) n-6 → AMP + Linoleic coenzyme A + Diphosphate  (cytosol)
   Genes: k141_10_7 or k141_15_12 or k141_18_94 or k141_22_20 or k141_65_7

7. Fatty-acid--CoA ligase (octanoate), EC 6.2.1.3
   ATP + CoA + Octanoate (n-C8:0) → AMP + Octanoyl-CoA (n-C8:0CoA) + Diphosphate  (cytosol)
   Genes: k141_10_7 or k141_15_12 or k141_18_94 or k141_22_20 or k141_65_7

Genes: k141_10_7, k141_15_12, k141_18_94, k141_22_20, k141_65_7, k141_77_40